AGORA2 Staphylococcus epidermidis NIHLM023: genome-scale metabolic model of Staphylococcus epidermidis NIHLM023 (version 2.01)
AGORA2 reconstructs the metabolism of human-associated microbes: drafts from KBase/ModelSEED refined with the DEMETER pipeline (Heinken et al. 2023, PMID 36658342).

The model has 1679 reactions, 1574 metabolites and 1136 genes. Metabolites by compartment: cytosol 1400, extracellular space 174.

Subsystems (reactions, genes):
- Exchange/demand reaction: 191, 119
- Glycerophospholipid metabolism: 177, 65
- Transport, extracellular: 172, 142
- Fatty acid synthesis: 120, 13
- Cell wall biosynthesis: 82, 44
- Nucleotide interconversion: 70, 52
- Valine, leucine, and isoleucine metabolism: 37, 33
- Arginine and proline metabolism: 35, 51
- Xenobiotics metabolism: 33, 31
- Glycolysis/gluconeogenesis: 31, 56
- Folate metabolism: 29, 28
- Pyruvate metabolism: 29, 47
- Ubiquinone and other terpenoid-quinone biosynthesis: 24, 10
- Methionine and cysteine metabolism: 24, 32
- Pentose phosphate pathway: 24, 34
- Fatty acid oxidation: 23, 18
- Pyrimidine synthesis: 23, 14
- Citric acid cycle: 22, 31
- Glycine, serine, alanine, and threonine metabolism: 22, 29
- Peptide metabolism: 18, 4
- Reactions with no subsystem: 18, 29
- Flavonoid, isoflavonoid, and polyphenol metabolism: 16, 16
- Miscellaneous: 14, 26
- Fructose and mannose metabolism: 14, 25
- Thiamine metabolism: 14, 27
- Pyrimidine catabolism: 13, 13
- Purine catabolism: 13, 15
- Aminosugar metabolism: 13, 18
- Histidine metabolism: 13, 19
- Starch and sucrose metabolism: 13, 7
- Lysine metabolism: 12, 17
- CoA synthesis: 12, 13
- Tryptophan metabolism: 12, 20
- Phenylalanine metabolism: 12, 14
- NAD metabolism: 12, 11
- Vitamin B12 metabolism: 11, 7
- Purine synthesis: 11, 13
- Alanine and aspartate metabolism: 11, 9
- Vitamin B2 metabolism: 11, 13
- Propanoate metabolism: 10, 17
- Glutathione metabolism: 10, 10
- Pentose and glucuronate interconversions: 10, 15
- Glutamate metabolism: 10, 14
- Biotin metabolism: 10, 12
- Terpenoid backbone biosynthesis: 10, 10
- Heme synthesis: 10, 10
- Urea cycle: 9, 12
- Glyoxylate and dicarboxylate metabolism: 8, 13
- Beta-alanine metabolism: 8, 15
- Sulfur metabolism: 8, 17
- Butanoate metabolism: 7, 11
- Tyrosine metabolism: 7, 14
- Drug metabolism: 7, 5
- Squalene and cholesterol synthesis: 7, 16
- Vitamin B6 metabolism: 6, 9
- Galactose metabolism: 6, 11
- Inositol phosphate metabolism: 6, 5
- Nucleotide salvage pathway: 4, 7
- Phenylpropanoid biosynthesis: 4, 2
- Nucleotide sugar metabolism: 4, 7
- Cholesterol metabolism: 4, 4
- O-glycan degradation: 4, 1
- Vitamin A metabolism: 4, 7
- Selenoamino acid metabolism: 4, 7
- Unassigned: 4, 7
- Tetrahydrobiopterin metabolism: 3, 3
- Bile acid metabolism: 3, 6
- Sphingolipid metabolism: 3, 3
- Fatty acid biosynthesis: 3, 3
- Naphthalene degradation: 3, 1
- ROS detoxification: 3, 7
- Polycyclic aromatic hydrocarbon degradation: 2, 1
- Benzoate degradation: 2, 2
- Zeatin biosynthesis: 2, 2
- D-Arginine and D-ornithine metabolism: 2, 1
- Toluene degradation: 2, 4
- Aminobenzoate degradation: 2, 4
- Methane metabolism: 2, 2
- Plant polysaccharide degradation: 2, 2
- N-glycan degradation: 2, 1
- Atrazine degradation: 2, 3
- C5-branched dibasic acid metabolism: 2, 4
- Oxidative phosphorylation: 2, 6
- tRNA Charging: 2, 3
- Geraniol degradation: 2, 5
- Bile acid synthesis: 2, 5
- Taurine and hypotaurine metabolism: 2, 3
- Histone phosphorylation: 2, 4
- Limonene and pinene degradation: 2, 2
- Nitrogen metabolism: 2, 1
- Isoquinoline alkaloid biosynthesis: 2, 2
- Others: 2, 4
- Indole alkaloid biosynthesis: 1, 1
- Steroid metabolism: 1, 3
- Arachidonic acid metabolism: 1, 2
- Biosynthesis of siderophore group nonribosomal peptides: 1, 1
- Lipopolysaccharide biosynthesis: 1, 2
- Cyanoamino acid metabolism: 1, 4
- Lipoate metabolism: 1, 1